Vitamin B6 metabolism in Neisseria gonorrhoeae FA 1090
Subsystem of Neisseria gonorrhoeae FA 1090 (ModelSEED/ProjectNotebooks), a genome-scale metabolic model of Neisseria gonorrhoeae FA 1090. It holds 9 reactions and 7 genes.
The model file names no subsystems; reactions are grouped by the subsystem or pathway that their identifiers have in BiGG, VMH, KEGG or MetaCyc, so a group may be only a fragment of its pathway.

1. O-Phospho-4-hydroxy-L-threonine phospho-lyase (adding water), EC 4.2.3.1
   H2O + 4-(Phosphonooxy)-threonine -> Phosphate + H+ + 4-Hydroxy-L-threonine  (cytosol)
   Genes: peg_680

2. O-Phospho-4-hydroxy-L-threonine:2-oxoglutarate aminotransferase, EC 2.6.1.52
   2-Oxoglutarate + 4-(Phosphonooxy)-threonine <-> L-Glutamate + 2-Oxo-3-hydroxy-4-phosphobutanoate  (cytosol)
   Genes: peg_1130

3. 4-phospho-D-erythronate:NAD+ 2-oxidoreductase, EC 1.1.1.290
   4-Phosphoerythronate + NAD <-> H+ + 2-Oxo-3-hydroxy-4-phosphobutanoate + NADH  (cytosol)
   Genes: GAP

4. NAD-dependent threonine 4-phosphate dehydrogenase, EC 1.1.1.262
   4-(Phosphonooxy)-threonine + NAD <-> H+ + 2-Amino-3-oxo-4-phosphonooxybutyrate + NADH  (cytosol)
   Genes: peg_1352

5. rxn05116
   H+ + 2-Amino-3-oxo-4-phosphonooxybutyrate -> CO2 + 3-Amino-2-oxopropyl phosphate  (cytosol)
   Genes: none (spontaneous)

6. pyridoxine 5'-phosphate synthase, EC 2.6.99.2
   3-Amino-2-oxopropyl phosphate + 1-deoxy-D-xylulose5-phosphate -> Phosphate + Pyridoxine phosphate + 2 H+ + 2 H2O  (cytosol)
   Genes: peg_1525

7. Pyridoxine 5-phosphate:oxygen oxidoreductase (deaminating), EC 1.4.3.5
   Pyridoxine phosphate + O2 -> Pyridoxal phosphate + H2O2  (cytosol)
   Genes: peg_558

8. Pyridoxamine-5'-phosphate:oxygen oxidoreductase (deaminating), EC 1.4.3.5
   Pyridoxamine phosphate + H2O + O2 -> NH3 + Pyridoxal phosphate + H2O2  (cytosol)
   Genes: peg_558

9. D-erythrose 4-phosphate:NAD+ oxidoreductase, EC 1.2.1.72
   D-Erythrose4-phosphate + H2O + NAD <-> 2 H+ + 4-Phosphoerythronate + NADH  (cytosol)
   Genes: peg_1747

Genes: peg_1525, GAP, peg_680, peg_1130, peg_1352, peg_558, peg_1747